Pathway: Biosynthesis of cofactors - Psychromonas ingrahamii (part 2 of 2)
KEGG pathway pin01240
Organism: Psychromonas ingrahamii (Prokaryotes > Bacteria > other Gammaproteobacteria > Psychromonas)
Genes are placed on KEGG's reference pathway by orthology. The organism may not use every step.

De novo pyrimidine biosynthesis, glutamine (+ PRPP) => UMP (module M00051, complete in this genome):
5. Orotate + 5-Phospho-alpha-D-ribose 1-diphosphate => Orotidine 5'-phosphate. Orotidine 5'-phosphate + Diphosphate <=> Orotate + 5-Phospho-alpha-D-ribose 1-diphosphate (R01870, EC 2.4.2.10). Catalysed by orotate phosphoribosyltransferase: Ping_3478.
6. Orotidine 5'-phosphate => UMP. Orotidine 5'-phosphate <=> UMP + CO2 (R00965, EC 4.1.1.23). Catalysed by orotidine-5'-phosphate decarboxylase: Ping_3009.

Pyrimidine ribonucleotide biosynthesis, UMP => UDP/UTP,CDP/CTP (module M00052, complete in this genome):
1. UMP <=> UDP. ATP + UMP <=> ADP + UDP (R00158, EC 2.7.4.22). Catalysed by uridylate kinase: Ping_2974.
2. UDP <=> UTP. ATP + UDP <=> ADP + UTP (R00156, EC 2.7.4.6). Catalysed by nucleoside-diphosphate kinase: Ping_3326.
3. UTP => CTP. ATP + UTP + Ammonia <=> ADP + Orthophosphate + CTP (R00571, EC 6.3.4.2). Catalysed by CTP synthase: Ping_0668. Alternatively: ATP + UTP + L-Glutamine + H2O <=> ADP + Orthophosphate + CTP + L-Glutamate (R00573, EC 6.3.4.2). Catalysed by CTP synthase: Ping_0668.
4. CTP <=> CDP. ATP + CDP <=> ADP + CTP (R00570, EC 2.7.4.6). Catalysed by nucleoside-diphosphate kinase: Ping_3326.

NAD biosynthesis, aspartate => quinolinate => NAD (module M00115, complete in this genome):
1. L-Aspartate => Iminoaspartate. L-Aspartate + Oxygen <=> Iminoaspartate + Hydrogen peroxide (R00481, EC 1.4.3.16). Catalysed by L-aspartate oxidase: Ping_0064.
2. Iminoaspartate => Quinolinate. Quinolinate + 2 H2O + Orthophosphate <=> Iminoaspartate + Glycerone phosphate (R04292, EC 2.5.1.72). Catalysed by quinolinate synthase: Ping_0730.
3. Quinolinate => Nicotinate D-ribonucleotide. Nicotinate D-ribonucleotide + Diphosphate + CO2 <=> Quinolinate + 5-Phospho-alpha-D-ribose 1-diphosphate (R03348, EC 2.4.2.19). Catalysed by nicotinate-nucleotide pyrophosphorylase (carboxylating): Ping_1158.
4. Nicotinate D-ribonucleotide => Deamino-NAD+. ATP + Nicotinate D-ribonucleotide <=> Diphosphate + Deamino-NAD+ (R03005, EC 2.7.7.18). Catalysed by nicotinate-nucleotide adenylyltransferase: Ping_1188.
5. Deamino-NAD+ => NAD+. ATP + Deamino-NAD+ + Ammonia <=> AMP + Diphosphate + NAD+ (R00189, EC 6.3.1.5). Catalysed by NAD+ synthase: Ping_3205.

Pantothenate biosynthesis, valine/L-aspartate => pantothenate (module M00119, complete in this genome):
1. L-Valine <=> 3-Methyl-2-oxobutanoic acid. L-Valine + 2-Oxoglutarate <=> 3-Methyl-2-oxobutanoic acid + L-Glutamate (R01214, EC 2.6.1.42). Catalysed by branched-chain amino acid aminotransferase: Ping_2596.
2. 3-Methyl-2-oxobutanoic acid => 2-Dehydropantoate. 5,10-Methylenetetrahydrofolate + 3-Methyl-2-oxobutanoic acid + H2O <=> Tetrahydrofolate + 2-Dehydropantoate (R01226, EC 2.1.2.11). Catalysed by 3-methyl-2-oxobutanoate hydroxymethyltransferase: Ping_0580.
3. 2-Dehydropantoate => (R)-Pantoate. (R)-Pantoate + NADP+ <=> 2-Dehydropantoate + NADPH + H+ (R02472, EC 1.1.1.169). Catalysed by 2-dehydropantoate 2-reductase: Ping_2262.
4. New starting compound: L-Aspartate => beta-Alanine. L-Aspartate <=> beta-Alanine + CO2 (R00489, EC 4.1.1.11). Catalysed by aspartate 1-decarboxylase: Ping_0578.
5. (R)-Pantoate + beta-Alanine => Pantothenate. ATP + (R)-Pantoate + beta-Alanine <=> AMP + Diphosphate + Pantothenate (R02473, EC 6.3.2.1). Catalysed by pantoate--beta-alanine ligase: Ping_0579.

Coenzyme A biosynthesis, pantothenate => CoA (module M00120, complete in this genome):
1. Pantothenate => D-4'-Phosphopantothenate. ATP + Pantothenate <=> ADP + D-4'-Phosphopantothenate (R03018, EC 2.7.1.33). Catalysed by type I pantothenate kinase: Ping_3622.
2. D-4'-Phosphopantothenate => (R)-4'-Phosphopantothenoyl-L-cysteine. CTP + D-4'-Phosphopantothenate + L-Cysteine <=> CMP + Diphosphate + (R)-4'-Phosphopantothenoyl-L-cysteine (R04231, EC 6.3.2.5). Catalysed by phosphopantothenoylcysteine decarboxylase / phosphopantothenate---cysteine ligase: Ping_0057.
3. (R)-4'-Phosphopantothenoyl-L-cysteine => Pantetheine 4'-phosphate. (R)-4'-Phosphopantothenoyl-L-cysteine <=> Pantetheine 4'-phosphate + CO2 (R03269, EC 4.1.1.36). Catalysed by phosphopantothenoylcysteine decarboxylase / phosphopantothenate---cysteine ligase: Ping_0057.
4. Pantetheine 4'-phosphate => Dephospho-CoA. ATP + Pantetheine 4'-phosphate <=> Diphosphate + Dephospho-CoA (R03035, EC 2.7.7.3). Catalysed by pantetheine-phosphate adenylyltransferase: Ping_0043.
5. Dephospho-CoA => CoA. ATP + Dephospho-CoA <=> ADP + CoA (R00130, EC 2.7.1.24). Catalysed by dephospho-CoA kinase: Ping_1159.

Biotin biosynthesis, pimeloyl-ACP/CoA => biotin (module M00123, complete in this genome):
1. Pimeloyl-[acyl-carrier protein] => 8-Amino-7-oxononanoate. Pimeloyl-[acyl-carrier protein] + L-Alanine <=> 8-Amino-7-oxononanoate + Acyl-carrier protein + CO2 (R10124, EC 2.3.1.47). Catalysed by 8-amino-7-oxononanoate synthase: Ping_1923.
2. New starting compound: Pimeloyl-CoA => 8-Amino-7-oxononanoate. Pimeloyl-CoA + L-Alanine <=> 8-Amino-7-oxononanoate + CoA + CO2 (R03210, EC 2.3.1.47). Catalysed by 8-amino-7-oxononanoate synthase: Ping_1923.
3. 8-Amino-7-oxononanoate => 7,8-Diaminononanoate. S-Adenosyl-L-methionine + 8-Amino-7-oxononanoate <=> S-Adenosyl-4-methylthio-2-oxobutanoate + 7,8-Diaminononanoate (R03231, EC 2.6.1.62). Catalysed by adenosylmethionine---8-amino-7-oxononanoate aminotransferase: Ping_1925.
4. 7,8-Diaminononanoate => Dethiobiotin. ATP + 7,8-Diaminononanoate + CO2 <=> ADP + Orthophosphate + Dethiobiotin (R03182, EC 6.3.3.3). Catalysed by dethiobiotin synthetase: Ping_1921.
5. Dethiobiotin => Biotin. Dethiobiotin + Sulfur donor + 2 S-Adenosyl-L-methionine + 2 e- + 2 H+ <=> Biotin + 2 L-Methionine + 2 5'-Deoxyadenosine (R01078, EC 2.8.1.6). Catalysed by biotin synthase: Ping_1924.

Molybdenum cofactor biosynthesis, GTP => molybdenum cofactor (module M00880, complete in this genome):
1. GTP => (8S)-3',8-Cyclo-7,8-dihydroguanosine 5'-triphosphate. GTP + S-Adenosyl-L-methionine + Reduced acceptor <=> (8S)-3',8-Cyclo-7,8-dihydroguanosine 5'-triphosphate + 5'-Deoxyadenosine + L-Methionine + Acceptor (R09394, EC 4.1.99.22). Catalysed by GTP 3',8-cyclase: Ping_2177.
2. (8S)-3',8-Cyclo-7,8-dihydroguanosine 5'-triphosphate => Precursor Z. (8S)-3',8-Cyclo-7,8-dihydroguanosine 5'-triphosphate + H2O <=> Precursor Z + Diphosphate (R11372, EC 4.6.1.17). Catalysed by cyclic pyranopterin monophosphate synthase: Ping_2169.
3. Precursor Z => Molybdopterin. Precursor Z + 2 Thiocarboxy-[sulfur-carrier protein] <=> Molybdopterin + 2 Sulfur-carrier protein (R09395, EC 2.8.1.12). Catalysed by molybdopterin synthase catalytic subunit: Ping_2167.
4. Molybdopterin => Adenylated molybdopterin. ATP + Molybdopterin <=> Diphosphate + Adenylated molybdopterin (R09726, EC 2.7.7.75). Catalysed by molybdopterin adenylyltransferase: Ping_2170.
5. Adenylated molybdopterin => Molybdoenzyme molybdenum cofactor. Adenylated molybdopterin + Molybdate <=> Molybdoenzyme molybdenum cofactor + AMP + H2O (R09735, EC 2.10.1.1). Catalysed by molybdopterin molybdotransferase: Ping_1477.

Adenine ribonucleotide biosynthesis, IMP => ADP,ATP (module M00049, complete in this genome):
1. IMP => N6-(1,2-Dicarboxyethyl)-AMP. GTP + IMP + L-Aspartate <=> GDP + Orthophosphate + N6-(1,2-Dicarboxyethyl)-AMP (R01135, EC 6.3.4.4). Catalysed by adenylosuccinate synthase: Ping_3234.
2. N6-(1,2-Dicarboxyethyl)-AMP => AMP. N6-(1,2-Dicarboxyethyl)-AMP <=> Fumarate + AMP (R01083, EC 4.3.2.2). Catalysed by adenylosuccinate lyase: Ping_0961.
3. AMP => ADP. ATP + AMP <=> 2 ADP (R00127, EC 2.7.4.3). Catalysed by adenylate kinase: Ping_0957.
4. ADP => ATP. ATP + NDP <=> ADP + Nucleoside triphosphate (R00331, EC 2.7.4.6). Catalysed by nucleoside-diphosphate kinase: Ping_3326.

Lipoic acid biosynthesis, plants and bacteria, octanoyl-ACP => dihydrolipoyl-E2/H (module M00881, complete in this genome):
1. Octanoyl-[acp] => [Lipoyl-carrier protein E2]-N6-octanoyl-L-lysine. Octanoyl-[acp] + Lipoyl-carrier protein E2 <=> [Lipoyl-carrier protein E2]-N6-octanoyl-L-lysine + Acyl-carrier protein (R12427, EC 2.3.1.181). Catalysed by lipoyl(octanoyl) transferase: Ping_3029.
2. [Lipoyl-carrier protein E2]-N6-octanoyl-L-lysine => Enzyme N6-(dihydrolipoyl)lysine. [Lipoyl-carrier protein E2]-N6-octanoyl-L-lysine + [Fe-S] cluster scaffold protein carrying a [4Fe-4S]2+ cluster + 2 S-Adenosyl-L-methionine + 2 Reduced [2Fe-2S] ferredoxin + 8 H+ <=> Enzyme N6-(dihydrolipoyl)lysine + [Fe-S] cluster scaffold protein + 2 Hydrogen sulfide + 4 Fe2+ + 2 L-Methionine + 2 5'-Deoxyadenosine + 2 Oxidized [2Fe-2S] ferredoxin (R12423, EC 2.8.1.8). Catalysed by lipoyl synthase: Ping_3030.
3. From the substrate of step 1: Octanoyl-[acp] => [Glycine cleavage system H]-N6-octanoyl-L-lysine. Octanoyl-[acp] + Glycine cleavage system H <=> [Glycine cleavage system H]-N6-octanoyl-L-lysine + Acyl-carrier protein (R12428, EC 2.3.1.181). Catalysed by lipoyl(octanoyl) transferase: Ping_3029.
4. [Glycine cleavage system H]-N6-octanoyl-L-lysine => Dihydrolipoylprotein. [Glycine cleavage system H]-N6-octanoyl-L-lysine + [Fe-S] cluster scaffold protein carrying a [4Fe-4S]2+ cluster + 2 S-Adenosyl-L-methionine + 2 Reduced [2Fe-2S] ferredoxin + 8 H+ <=> Dihydrolipoylprotein + [Fe-S] cluster scaffold protein + 2 Hydrogen sulfide + 4 Fe2+ + 2 L-Methionine + 2 5'-Deoxyadenosine + 2 Oxidized [2Fe-2S] ferredoxin (R12424, EC 2.8.1.8). Catalysed by lipoyl synthase: Ping_3030.

Glutathione biosynthesis, glutamate => glutathione (module M00118, complete in this genome):
1. L-Glutamate => gamma-L-Glutamyl-L-cysteine. ATP + L-Glutamate + L-Cysteine <=> ADP + Orthophosphate + gamma-L-Glutamyl-L-cysteine (R00894, EC 6.3.2.2). Catalysed by glutamate---cysteine ligase: Ping_3373.
2. gamma-L-Glutamyl-L-cysteine => Glutathione. ATP + gamma-L-Glutamyl-L-cysteine + Glycine <=> ADP + Orthophosphate + Glutathione (R00497, EC 6.3.2.3). Catalysed by glutathione synthase: Ping_1287.

Pimeloyl-ACP biosynthesis, BioC-BioH pathway, malonyl-ACP => pimeloyl-ACP (module M00572, partly present):
1. Malonyl-[acyl-carrier protein] => Malonyl-[acp] methyl ester. S-Adenosyl-L-methionine + Malonyl-[acyl-carrier protein] <=> S-Adenosyl-L-homocysteine + Malonyl-[acp] methyl ester (R09543, EC 2.1.1.197). Catalysed by malonyl-CoA O-methyltransferase: Ping_1922.
2. Malonyl-[acp] methyl ester => 3-Ketoglutaryl-[acp] methyl ester. Malonyl-[acp] methyl ester + Malonyl-[acyl-carrier protein] <=> 3-Ketoglutaryl-[acp] methyl ester + CO2 + Acyl-carrier protein (R10115, EC 2.3.1.179, 2.3.1.41). Catalysed by 3-oxoacyl-[acyl-carrier-protein] synthase I: Ping_1995; 3-oxoacyl-[acyl-carrier-protein] synthase II: Ping_1091.
3. 3-Ketoglutaryl-[acp] methyl ester => 3-Hydroxyglutaryl-[acp] methyl ester. 3-Ketoglutaryl-[acp] methyl ester + NADPH + H+ <=> 3-Hydroxyglutaryl-[acp] methyl ester + NADP+ (R10116, EC 1.1.1.100). Catalysed by 3-oxoacyl-[acyl-carrier protein] reductase: Ping_1089.
4. 3-Hydroxyglutaryl-[acp] methyl ester => Enoylglutaryl-[acp] methyl ester. 3-Hydroxyglutaryl-[acp] methyl ester <=> Enoylglutaryl-[acp] methyl ester + H2O (R10117, EC 4.2.1.59). Catalysed by 3-hydroxyacyl-[acyl-carrier-protein] dehydratase: Ping_2965.
5. Enoylglutaryl-[acp] methyl ester => Glutaryl-[acp] methyl ester. Reaction R10118. No gene is listed for this step.
6. Glutaryl-[acp] methyl ester => 3-Ketopimeloyl-[acp] methyl ester. Glutaryl-[acp] methyl ester + Malonyl-[acyl-carrier protein] <=> 3-Ketopimeloyl-[acp] methyl ester + CO2 + Acyl-carrier protein (R10119, EC 2.3.1.179, 2.3.1.41). Catalysed by 3-oxoacyl-[acyl-carrier-protein] synthase I: Ping_1995; 3-oxoacyl-[acyl-carrier-protein] synthase II: Ping_1091.
7. 3-Ketopimeloyl-[acp] methyl ester => 3-Hydroxypimeloyl-[acp] methyl ester. 3-Ketopimeloyl-[acp] methyl ester + NADPH + H+ <=> 3-Hydroxypimeloyl-[acp] methyl ester + NADP+ (R10120, EC 1.1.1.100). Catalysed by 3-oxoacyl-[acyl-carrier protein] reductase: Ping_1089.
8. 3-Hydroxypimeloyl-[acp] methyl ester => Enoylpimeloyl-[acp] methyl ester. 3-Hydroxypimeloyl-[acp] methyl ester <=> Enoylpimeloyl-[acp] methyl ester + H2O (R10121, EC 4.2.1.59). Catalysed by 3-hydroxyacyl-[acyl-carrier-protein] dehydratase: Ping_2965.
9. Enoylpimeloyl-[acp] methyl ester => Pimeloyl-[acyl-carrier protein] methyl ester. Reaction R10122. No gene is listed for this step.
10. Pimeloyl-[acyl-carrier protein] methyl ester => Pimeloyl-[acyl-carrier protein]. Pimeloyl-[acyl-carrier protein] methyl ester + H2O <=> Pimeloyl-[acyl-carrier protein] + Methanol (R09725, EC 3.1.1.85). Catalysed by pimeloyl-[acyl-carrier protein] methyl ester esterase: Ping_3200.

C1-unit interconversion, prokaryotes (module M00140, partly present):
1. Tetrahydrofolate => 5,10-Methylenetetrahydrofolate. 5,10-Methylenetetrahydrofolate + Glycine + H2O <=> Tetrahydrofolate + L-Serine (R00945, EC 2.1.2.1). Catalysed by glycine hydroxymethyltransferase: Ping_1438.
2. 5,10-Methylenetetrahydrofolate <=> 5,10-Methenyltetrahydrofolate. 5,10-Methylenetetrahydrofolate + NADP+ <=> 5,10-Methenyltetrahydrofolate + NADPH (R01220, EC 1.5.1.5). Catalysed by methylenetetrahydrofolate dehydrogenase (NADP+) / methenyltetrahydrofolate cyclohydrolase: Ping_1473.
3. 5,10-Methenyltetrahydrofolate <=> 10-Formyltetrahydrofolate. 5,10-Methenyltetrahydrofolate + H2O <=> 10-Formyltetrahydrofolate + H+ (R01655, EC 3.5.4.9). Catalysed by methylenetetrahydrofolate dehydrogenase (NADP+) / methenyltetrahydrofolate cyclohydrolase: Ping_1473.
4. 10-Formyltetrahydrofolate => Tetrahydrofolate. Reaction R00943. No gene is listed for this step.

Further reactions:
Cob(II)yrinate a,c diamide => Adenosyl cobyrinate a,c diamide. 2 ATP + 2 Cob(II)yrinate a,c diamide + [Reduced NADPH---hemoprotein reductase] <=> 2 Triphosphate + 2 Adenosyl cobyrinate a,c diamide + [Oxidized NADPH---hemoprotein reductase] (R12184, EC 2.5.1.17). Catalysed by cob(I)alamin adenosyltransferase: Ping_0213.
Coproporphyrin III => Fe-coproporphyrin III. Fe-coproporphyrin III + 2 H+ <=> Coproporphyrin III + Fe2+ (R11329, EC 4.99.1.9). Catalysed by protoporphyrin/coproporphyrin ferrochelatase: Ping_2535.
D-Glucose 1-phosphate => UDP-glucose. UTP + D-Glucose 1-phosphate <=> Diphosphate + UDP-glucose (R00289, EC 2.7.7.9). Catalysed by UTP--glucose-1-phosphate uridylyltransferase: Ping_1064.
Thiamin monophosphate => Thiamine. Thiamin monophosphate + H2O <=> Thiamine + Orthophosphate (R02135, EC 3.1.3.1). Catalysed by alkaline phosphatase: Ping_2627, Ping_3408, Ping_3409.
8-Amino-7-(carboxyamino)nonanoate => Dethiobiotin. 8-Amino-7-(carboxyamino)nonanoate + ATP <=> Dethiobiotin + ADP + Orthophosphate (R12934, EC 6.3.3.3). Catalysed by dethiobiotin synthetase: Ping_1921.
Chorismate => 4-Amino-4-deoxychorismate. Chorismate + L-Glutamine <=> 4-Amino-4-deoxychorismate + L-Glutamate (R01716, EC 2.6.1.85). Catalysed by para-aminobenzoate synthetase component II: Ping_3615; para-aminobenzoate synthetase component I: Ping_1978.
4-Amino-4-deoxychorismate => 4-Aminobenzoate. 4-Amino-4-deoxychorismate <=> 4-Aminobenzoate + Pyruvate (R05553, EC 4.1.3.38). Catalysed by 4-amino-4-deoxychorismate lyase: Ping_1092.
Phylloquinone => Phylloquinol. Phylloquinone + NADH + H+ <=> Phylloquinol + NAD+ (R03816, EC 1.6.5.2). Catalysed by NAD(P)H dehydrogenase (quinone): Ping_1716.
Heme => Heme O. Heme + H2O + trans,trans-Farnesyl diphosphate <=> Heme O + Diphosphate (R07411, EC 2.5.1.141). Catalysed by heme o synthase: Ping_2710.
Heme O => Heme A. Heme O + H2O + 2 Acceptor <=> Heme A + 2 Reduced acceptor (R07412, EC 1.17.99.9). Catalysed by heme a synthase: Ping_2711.
GTP => 7,8-Dihydroneopterin 3'-triphosphate. GTP + H2O <=> 7,8-Dihydroneopterin 3'-triphosphate + Formate (R00424, EC 3.5.4.16). Catalysed by GTP cyclohydrolase IB: Ping_0923.
4-Methyl-5-(2-phosphooxyethyl)thiazole + 4-Amino-5-hydroxymethyl-2-methylpyrimidine diphosphate => Thiamin monophosphate. 4-Amino-5-hydroxymethyl-2-methylpyrimidine diphosphate + 4-Methyl-5-(2-phosphooxyethyl)thiazole <=> Diphosphate + Thiamin monophosphate (R03223, EC 2.5.1.3). Catalysed by thiamine-phosphate pyrophosphorylase: Ping_2372; hydroxymethylpyrimidine kinase / phosphomethylpyrimidine kinase / thiamine-phosphate diphosphorylase: Ping_0361.
Menaquinone => Menaquinol. Menaquinone + H+ + NADH <=> Menaquinol + NAD+ (R02964, EC 1.6.5.2). Catalysed by NAD(P)H dehydrogenase (quinone): Ping_1716.
NAD+ => NADP+. ATP + NAD+ <=> ADP + NADP+ (R00104, EC 2.7.1.23). Catalysed by NAD+ kinase: Ping_0915.
Dihydrofolate <=> Folate. Dihydrofolate + NAD+ <=> Folate + NADH + H+ (R02235, EC 1.5.1.3). Catalysed by dihydrofolate reductase: Ping_1045.
Folate => Tetrahydrofolate. Tetrahydrofolate + 2 NAD+ <=> Folate + 2 NADH + 2 H+ (R00937, EC 1.5.1.3). Catalysed by dihydrofolate reductase: Ping_1045.
Tetrahydrofolate <=> THF-L-glutamate. ATP + Tetrahydrofolate + L-Glutamate <=> ADP + Orthophosphate + THF-L-glutamate (R00942, EC 6.3.2.17). Catalysed by dihydrofolate synthase / folylpolyglutamate synthase: Ping_1968.
Folate => Tetrahydrofolate. Tetrahydrofolate + 2 NADP+ <=> Folate + 2 NADPH + 2 H+ (R00940, EC 1.5.1.3). Catalysed by dihydrofolate reductase: Ping_1045.
Dihydrofolate <=> Folate. Dihydrofolate + NADP+ <=> Folate + NADPH + H+ (R02236, EC 1.5.1.3). Catalysed by dihydrofolate reductase: Ping_1045.
Thiamine => 5-(2-Hydroxyethyl)-4-methylthiazole + 4-Amino-5-hydroxymethyl-2-methylpyrimidine. Thiamine + H2O <=> 4-Amino-5-hydroxymethyl-2-methylpyrimidine + 5-(2-Hydroxyethyl)-4-methylthiazole + H+ (R02133, EC 3.5.99.2). Catalysed by thiaminase (transcriptional activator TenA): Ping_2374.
4-Amino-5-hydroxymethyl-2-methylpyrimidine => 4-Amino-2-methyl-5-(phosphooxymethyl)pyrimidine. ATP + 4-Amino-5-hydroxymethyl-2-methylpyrimidine <=> ADP + 4-Amino-2-methyl-5-(phosphooxymethyl)pyrimidine (R03471, EC 2.7.1.49). Catalysed by hydroxymethylpyrimidine/phosphomethylpyrimidine kinase: Ping_2378; hydroxymethylpyrimidine kinase / phosphomethylpyrimidine kinase / thiamine-phosphate diphosphorylase: Ping_0361.
5-(2-Hydroxyethyl)-4-methylthiazole => 4-Methyl-5-(2-phosphooxyethyl)thiazole. ATP + 5-(2-Hydroxyethyl)-4-methylthiazole <=> ADP + 4-Methyl-5-(2-phosphooxyethyl)thiazole (R04448, EC 2.7.1.50). Catalysed by hydroxyethylthiazole kinase: Ping_2373.
Enzyme N6-(dihydrolipoyl)lysine <=> Enzyme N6-(lipoyl)lysine. Enzyme N6-(dihydrolipoyl)lysine + NAD+ <=> Enzyme N6-(lipoyl)lysine + NADH + H+ (R07618, EC 1.8.1.4). Catalysed by dihydrolipoyl dehydrogenase: Ping_2779, Ping_2925, Ping_3471.
L-Methionine => S-Adenosyl-L-methionine. Orthophosphate + Diphosphate + S-Adenosyl-L-methionine <=> ATP + L-Methionine + H2O (R00177, EC 2.5.1.6). Catalysed by S-adenosylmethionine synthetase: Ping_3227.
Nicotinamide => Nicotinate. Nicotinamide + H2O <=> Nicotinate + Ammonia (R01268, EC 3.5.1.19). Catalysed by nicotinamidase/pyrazinamidase: Ping_1729.
Nicotinate => Nicotinate D-ribonucleotide. Nicotinate D-ribonucleotide + Diphosphate + ADP + Orthophosphate <=> Nicotinate + 5-Phospho-alpha-D-ribose 1-diphosphate + ATP + H2O + H+ (R01724, EC 6.3.4.21). Catalysed by nicotinate phosphoribosyltransferase: Ping_1730.
Cob(I)alamin => Cobamide coenzyme. ATP + Cob(I)alamin <=> Triphosphate + Cobamide coenzyme (R01492, EC 2.5.1.17). Catalysed by cob(I)alamin adenosyltransferase: Ping_0213.
5,6,7,8-Tetrahydromethanopterin => Tetrahydrosarcinapterin. ATP + 5,6,7,8-Tetrahydromethanopterin + L-Glutamate <=> ADP + Orthophosphate + Tetrahydrosarcinapterin (R09594, EC 6.3.2.33). Catalysed by tetrahydromethanopterin:alpha-L-glutamate ligase: Ping_2322.
L-Cysteine => [Enzyme]-S-sulfanylcysteine. [Enzyme]-cysteine + L-Cysteine <=> [Enzyme]-S-sulfanylcysteine + L-Alanine (R07460, EC 2.8.1.7). Catalysed by cysteine desulfurase: Ping_1324.
7,8-Dihydrobiopterin => Tetrahydrobiopterin. Tetrahydrobiopterin + NADP+ <=> 7,8-Dihydrobiopterin + NADPH + H+ (R11765, EC 1.5.1.3). Catalysed by dihydrofolate reductase: Ping_1045.
THF-polyglutamate <=> THF-polyglutamate. ATP + THF-polyglutamate(n) + L-Glutamate <=> ADP + Orthophosphate + THF-polyglutamate(n+1) (R04241, EC 6.3.2.17). Catalysed by dihydrofolate synthase / folylpolyglutamate synthase: Ping_1968.

Other genes on the map:
Ping_2067: Sterol-binding domain protein [K24843]

Modules complete in this genome:
Riboflavin biosynthesis, plants and bacteria, GTP => riboflavin/FMN/FAD (M00125)
Tetrahydrofolate biosynthesis, GTP => THF (M00126)
Thiamine biosynthesis, prokaryotes, AIR (+ DXP/tyrosine) => TMP/TPP (M00127)
Adenine ribonucleotide biosynthesis, IMP => ADP,ATP (M00049)
De novo pyrimidine biosynthesis, glutamine (+ PRPP) => UMP (M00051)
Pyrimidine ribonucleotide biosynthesis, UMP => UDP/UTP,CDP/CTP (M00052)
NAD biosynthesis, aspartate => quinolinate => NAD (M00115)
Menaquinone biosynthesis, chorismate (+ polyprenyl-PP) => menaquinol (M00116)
Ubiquinone biosynthesis, prokaryotes, chorismate (+ polyprenyl-PP) => ubiquinol (M00117)
Glutathione biosynthesis, glutamate => glutathione (M00118)
Pantothenate biosynthesis, valine/L-aspartate => pantothenate (M00119)
Coenzyme A biosynthesis, pantothenate => CoA (M00120)
Heme biosynthesis, plants and bacteria, glutamate => heme (M00121)
Biotin biosynthesis, pimeloyl-ACP/CoA => biotin (M00123)
Pyridoxal phosphate biosynthesis, erythrose-4P => pyridoxal-P (M00124)
Siroheme biosynthesis, glutamyl-tRNA => siroheme (M00846)
Lipoic acid biosynthesis, plants and bacteria, octanoyl-ACP => dihydrolipoyl-E2/H (M00881)
Molybdenum cofactor biosynthesis, GTP => molybdenum cofactor (M00880)
